Cardiolipin Biosynthesis CL(i-12:0/i-13:0/i-13:0/22:0) (SMP0495819)

Organism: Mus musculus
Category: Metabolite Pathway / Metabolic

Summary
Cardiolipin (CL) is an important component of the inner mitochondrial membrane where it constitutes about 20% of the total lipid composition. It is essential for the optimal function of numerous enzymes that are involved in mitochondrial energy metabolism (Wikipedia). Cardiolipin biosynthesis occurs mainly in the mitochondria, but there also exists an alternative synthesis route for CDP-diacylglycerol that takes place in the endoplasmic reticulum. This second route may supplement this pathway. All membrane-localized enzymes are coloured dark green in the image. First, dihydroxyacetone phosphate (or glycerone phosphate) from glycolysis is used by the cytosolic enzyme glycerol-3-phosphate dehydrogenase [NAD(+)] to synthesize sn-glycerol 3-phosphate. Second, the mitochondrial outer membrane enzyme glycerol-3-phosphate acyltransferase esterifies an acyl-group to the sn-1 position of sn-glycerol 3-phosphate to form 1-acyl-sn-glycerol 3-phosphate (lysophosphatidic acid or LPA). Third, the enzyme 1-acyl-sn-glycerol-3-phosphate acyltransferase converts LPA into phosphatidic acid (PA or 1,2-diacyl-sn-glycerol 3-phosphate) by esterifying an acyl-group to the sn-2 position of the glycerol backbone. PA is then transferred to the inner mitochondrial membrane to continue cardiolipin synthesis. Fourth, magnesium-dependent phosphatidate cytidylyltransferase catalyzes the conversion of PA into CDP-diacylglycerol. Fifth, CDP-diacylglycerol--glycerol-3-phosphate 3-phosphatidyltransferase synthesizes phosphatidylglycerophosphate (PGP). Sixth, phosphatidylglycerophosphatase and protein-tyrosine phosphatase dephosphorylates PGP to form phosphatidylglycerol (PG). Last, cardiolipin synthase catalyzes the synthesis of cardiolipin by transferring a phosphatidyl group from a second CDP-diacylglycerol to PG. It requires a divalent metal cation cofactor.

Proteins
Glycerol-3-phosphate dehydrogenase [NAD(+)], cytoplasmic (Gpd1, P13707); Glycerol-3-phosphate dehydrogenase [NAD(+)], cytoplasmic (Gpd1, Q5DTS5); 1-Acyl-sn-glycerol-3-phosphate acyltransferase epsilon (Agpat5, Q9D1E8); 1-acyl-sn-glycerol-3-phosphate acyltransferase epsilon (Agpat5, Q8CGN6); Phosphatidate cytidylyltransferase 2 (Cds2, Q99L43); Phosphatidate cytidylyltransferase 2 (Cds2, Q6NSU1); CDP-diacylglycerol--glycerol-3-phosphate 3-phosphatidyltransferase, mitochondrial (Pgs1, Q8BHF7); CDP-diacylglycerol--glycerol-3-phosphate 3-phosphatidyltransferase, mitochondrial (Pgs1, Q8R4R7); Phosphatidylglycerophosphatase and protein-tyrosine phosphatase 1 (Ptpmt1, Q66GT5); Phosphatidylglycerophosphatase and protein-tyrosine phosphatase 1 (Ptpmt1, Q9D622); Glycerol-3-phosphate acyltransferase; Cardiolipin synthase

Genes in the diagram
Gpam, Crls1

Metabolites
CDP-DG(i-12:0/i-13:0); Coenzyme A; Cytidine monophosphate; Cytidine triphosphate; Dihydroxyacetone phosphate; Glycerol 3-phosphate; Hydrogen Ion; Isododecanoyl-CoA; Isotridecanoyl-CoA; LysoPA(i-12:0/0:0); NAD; NADH; PA(i-12:0/i-13:0); PG(16:0/16:0); PGP(i-12:0/i-13:0); Phosphate; Pyrophosphate; Water

Reactions among these elements
1. Dihydroxyacetone phosphate + NADH => Glycerol 3-phosphate + NAD; catalyst: Glycerol-3-phosphate dehydrogenase [NAD(+)], cytoplasmic (Gpd1)
2. Isododecanoyl-CoA + Glycerol 3-phosphate => Coenzyme A + LysoPA(i-12:0/0:0); catalyst: Glycerol-3-phosphate acyltransferase
3. LysoPA(i-12:0/0:0) + Isotridecanoyl-CoA => PA(i-12:0/i-13:0) + Coenzyme A; catalyst: 1-Acyl-sn-glycerol-3-phosphate acyltransferase epsilon
4. Cytidine triphosphate + PA(i-12:0/i-13:0) => Pyrophosphate + CDP-DG(i-12:0/i-13:0); catalyst: Phosphatidate cytidylyltransferase 2
5. CDP-DG(i-12:0/i-13:0) + Glycerol 3-phosphate => PGP(i-12:0/i-13:0) + Cytidine monophosphate; catalyst: CDP-diacylglycerol--glycerol-3-phosphate 3-phosphatidyltransferase, mitochondrial

References
PMID 3027100, PMID 3755721, PMID 3015943, PMID 1721057, PMID 16682971, PMID 16141072